De Novo Triacylglycerol Biosynthesis TG(i-20:0/i-14:0/i-14:0) (SMP0040437, PW041341)

Organism: Homo sapiens
Category: Metabolite Pathway / Metabolic

Description:
A triglyceride (TG, triacylglycerol, TAG, or triacylglyceride) is an ester derived from glycerol and three fatty acids. Triglycerides are the main constituents of body fat in humans and other animals, as well as vegetable fat. They are also present in the blood to enable the bidirectional transference of adipose fat and blood glucose from the liver, and are a major component of human skin oils. (Wikipedia) De novo biosynthesis of triglycerides is also known as the phosphatidic acid pathway, and it is mainly associated with the liver and adipose tissue. All membrane-localized enzymes are coloured dark green in the image. First, dihydroxyacetone phosphate (or glycerone phosphate) from glycolysis is used by the cytosolic enzyme glycerol-3-phosphate dehydrogenase [NAD(+)] to synthesize sn-glycerol 3-phosphate. Second, the mitochondrial outer membrane enzyme glycerol-3-phosphate acyltransferase esterifies an acyl-group to the sn-1 position of sn-glycerol 3-phosphate to form 1-acyl-sn-glycerol 3-phosphate (lysophosphatidic acid or LPA). The next three steps are localized to the endoplasmic reticulum membrane. The enzyme 1-acyl-sn-glycerol-3-phosphate acyltransferase converts LPA into phosphatidic acid (1,2-diacyl-sn-glycerol 3-phosphate) by esterifying an acyl-group to the sn-2 position of the glycerol backbone. Next, magnesium-dependent phosphatidate phosphatase catalyzes the conversion of phosphatidic acid into diacylglycerol. Last, the enzyme diacylglycerol O-acyltransferase synthesizes triacylglycerol from diacylglycerol and a fatty acyl-CoA.

Proteins:
Glycerol-3-phosphate acyltransferase 1, mitochondrial (GPAM, Q9HCL2); Glycerol-3-phosphate dehydrogenase [NAD(+)], cytoplasmic (GPD1, P21695); 1-acyl-sn-glycerol-3-phosphate acyltransferase alpha (AGPAT1, Q99943); Diacylglycerol O-acyltransferase 1 (DGAT1, O75907); Phosphatidate phosphatase LPIN1 (LPIN1, Q14693)

Metabolites:
Coenzyme A; DG(i-20:0/i-14:0/0:0); Dihydroxyacetone phosphate; Glycerol 3-phosphate; Hydrogen Ion; Isoeicosanoyl-CoA; Isotetradecanoyl-CoA; LPA(i-20:0/0:0); NAD; NADH; PA(i-20:0/i-14:0); Phosphate; TG(i-20:0/i-14:0/i-14:0); Water

Steps:
1. NADH + Dihydroxyacetone phosphate + Hydrogen Ion => NAD + Glycerol 3-phosphate; enzyme: Glycerol-3-phosphate dehydrogenase [NAD(+)], cytoplasmic (GPD1)
2. Isoeicosanoyl-CoA + Glycerol 3-phosphate => Coenzyme A + LPA(i-20:0/0:0); enzyme: Glycerol-3-phosphate acyltransferase 1, mitochondrial (GPAM)
3. LPA(i-20:0/0:0) + Isotetradecanoyl-CoA => Coenzyme A + PA(i-20:0/i-14:0); enzyme: 1-acyl-sn-glycerol-3-phosphate acyltransferase alpha (AGPAT1)
4. Water + PA(i-20:0/i-14:0) => Phosphate + DG(i-20:0/i-14:0/0:0); enzyme: Phosphatidate phosphatase LPIN1 (LPIN1)
5. Isotetradecanoyl-CoA + DG(i-20:0/i-14:0/0:0) => Coenzyme A + TG(i-20:0/i-14:0/i-14:0); enzyme: Diacylglycerol O-acyltransferase 1 (DGAT1)

Linked pathways:
Glycolysis via Dihydroxyacetone phosphate

References:
PMID 18238778, PMID 21873652, PMID 16214399, PMID 8944226, PMID 24549054, PMID 7772607, PMID 14702039, PMID 17974005